M_xanthus_V3_hdca_efflux_Alone_C (BondonMickael/M_xanthus-E_coli-Predation): Tryptophan metabolism
Organism: an organism or community that the file does not name
6 reactions and 5 genes.
The model file names no subsystems; reactions are grouped by the subsystem or pathway that their identifiers have in BiGG, VMH, KEGG or MetaCyc, so a group may be only a fragment of its pathway.

reaction | equation | compartment | EC | gene rule | PMID
L-Kynurenine,NADPH:oxygen oxidoreductase (3-hydroxylating) | H+ + L-Kynurenine + NADPH + O2 => H2O + 3-Hydroxy-L-kynurenine + NADP | cytosol | 1.14.13.9 | MXAN_0916 | -
3-Hydroxy-L-kynurenine hydrolase | H2O + 3-Hydroxy-L-kynurenine => 3-Hydroxyanthranilate + L-Alanine + H+ | cytosol | 3.7.1.3 | MXAN_0917 | -
3-Hydroxyanthranilate:oxygen 3,4-oxidoreductase (decyclizing) | 3-Hydroxyanthranilate + O2 => 2-Amino-3-carboxymuconate semialdehyde + H+ | cytosol | 1.13.11.6 | MXAN_0919 | -
rxn02989 | H2O + Quinolinate <=> 2-Amino-3-carboxymuconate semialdehyde | cytosol | - | MXAN_0919 | -
L-Kynurenine hydrolase | H2O + L-Kynurenine <=> L-Alanine + Anthranilate + H+ | cytosol | 3.7.1.3 | MXAN_0917 | -
L-tryptophan:oxygen 2,3-oxidoreductase (decyclizing) | O2 + L-Tryptophan => N-Formylkynurenine | cytosol | 1.13.11.11, 1.13.11.52 | MXAN_7400 and MXAN_0731 | -